Biosynthesis of secondary metabolites - Malania oleifera (part 4 of 5)
KEGG pathway mof01110
Organism: Malania oleifera (Eukaryotes > Plants > Eudicots > Ximeniaceae)
Genes are placed on KEGG's reference pathway by orthology. The organism may not use every step.

Further reactions:
* Isopentenyladenosine-5'-triphosphate <=> trans-Zeatin riboside triphosphate. Isopentenyladenosine-5'-triphosphate + [Reduced NADPH---hemoprotein reductase] + Oxygen <=> trans-Zeatin riboside triphosphate + [Oxidized NADPH---hemoprotein reductase] + H2O (R08053). Catalysed by cytokinin trans-hydroxylase: 131158860.
* Dimethylallyl diphosphate <=> Isoprene. Dimethylallyl diphosphate <=> Isoprene + Diphosphate (R08199, EC 4.2.3.27). Catalysed by isoprene synthase: 131148670.
* Dimethylallyl diphosphate <=> 1-Hydroxy-2-methyl-2-butenyl 4-diphosphate. Dimethylallyl diphosphate + 2 Oxidized ferredoxin + H2O <=> 1-Hydroxy-2-methyl-2-butenyl 4-diphosphate + 2 Reduced ferredoxin + 2 H+ (R08210, EC 1.17.7.4). Catalysed by 4-hydroxy-3-methylbut-2-en-1-yl diphosphate reductase: 131155251.
* Menaquinone <=> Menaquinol. Menaquinone + H+ + NADH <=> Menaquinol + NAD+ (R02964, EC 1.6.5.2). Catalysed by NAD(P)H dehydrogenase (quinone): 131147582, 131152938, 131156027, 131156685, 131158561, 131160533.
* Phylloquinol <=> Phylloquinone. Phylloquinone + NADH + H+ <=> Phylloquinol + NAD+ (R03816, EC 1.6.5.2). Catalysed by NAD(P)H dehydrogenase (quinone): 131147582, 131152938, 131156027, 131156685, 131158561, 131160533.
* Acetone cyanohydrin <=> Hydrogen cyanide. Acetone cyanohydrin <=> Hydrogen cyanide + Acetone (R01553, EC 4.1.2.47). Catalysed by (S)-hydroxynitrile lyase: 131160111.
* L-Glutamate <=> 2-Oxoglutarate. 2 L-Glutamate + NAD+ <=> L-Glutamine + 2-Oxoglutarate + NADH + H+ (R00093, EC 1.4.1.14). Catalysed by glutamate synthase (NADH): 131145391.
* 2-Oxoglutarate <=> Succinyl-CoA. 2-Oxoglutarate + CoA + NAD+ <=> Succinyl-CoA + CO2 + NADH + H+ (R08549, EC 1.2.1.105). Catalysed by 2-oxoglutarate dehydrogenase E1 component: 131165563; dihydrolipoyl dehydrogenase: 131151366, 131151702; 2-oxoglutarate dehydrogenase E2 component (dihydrolipoamide succinyltransferase): 131156360.
* L-Glutamate <=> L-Glutamyl 5-phosphate. ATP + L-Glutamate <=> ADP + L-Glutamyl 5-phosphate (R00239, EC 2.7.2.11). Catalysed by delta-1-pyrroline-5-carboxylate synthetase: 131159859, 131165824.
* L-Glutamate <=> N-Acetyl-L-glutamate. Acetyl-CoA + L-Glutamate <=> CoA + N-Acetyl-L-glutamate (R00259, EC 2.3.1.1). Catalysed by glutamate N-acetyltransferase / amino-acid N-acetyltransferase: 131159169; amino-acid N-acetyltransferase: 131163097.
* N-Acetyl-L-glutamate <=> N-Acetyl-L-glutamate 5-phosphate. ATP + N-Acetyl-L-glutamate <=> ADP + N-Acetyl-L-glutamate 5-phosphate (R02649, EC 2.7.2.8). Catalysed by acetylglutamate kinase: 131151624.
* Uroporphyrinogen I <=> Coproporphyrinogen I. Uroporphyrinogen I <=> Coproporphyrinogen I + 4 CO2 (R04972, EC 4.1.1.37). Catalysed by uroporphyrinogen decarboxylase: 131146428, 131155964, 131165525.
* Coproporphyrinogen III <=> Coproporphyrin III. Coproporphyrinogen III + 3 Oxygen <=> Coproporphyrin III + 3 Hydrogen peroxide (R04178, EC 1.3.3.15). Catalysed by protoporphyrinogen/coproporphyrinogen III oxidase: 131155640, 131167385.
* Protoporphyrin <=> Magnesium protoporphyrin. ATP + Protoporphyrin + Magnesium cation + H2O <=> ADP + Orthophosphate + Magnesium protoporphyrin + 2 H+ (R03877, EC 6.6.1.1). Catalysed by magnesium chelatase subunit H: 131167341; magnesium chelatase subunit D: 131149469; magnesium chelatase subunit I: 131144968.
* Magnesium protoporphyrin <=> Magnesium protoporphyrin monomethyl ester. S-Adenosyl-L-methionine + Magnesium protoporphyrin <=> S-Adenosyl-L-homocysteine + Magnesium protoporphyrin monomethyl ester (R04237, EC 2.1.1.11). Catalysed by magnesium-protoporphyrin O-methyltransferase: 131153988, 131159416.
* Magnesium protoporphyrin monomethyl ester <=> 13(1)-Hydroxy-magnesium-protoporphyrin IX 13-monomethyl ester. Magnesium protoporphyrin monomethyl ester + NADPH + H+ + Oxygen <=> 13(1)-Hydroxy-magnesium-protoporphyrin IX 13-monomethyl ester + NADP+ + H2O (R06265, EC 1.14.13.81). Catalysed by magnesium-protoporphyrin IX monomethyl ester (oxidative) cyclase: 131145176.
* 13(1)-Hydroxy-magnesium-protoporphyrin IX 13-monomethyl ester <=> 13(1)-Oxo-magnesium-protoporphyrin IX 13-monomethyl ester. 13(1)-Hydroxy-magnesium-protoporphyrin IX 13-monomethyl ester + NADPH + H+ + Oxygen <=> 13(1)-Oxo-magnesium-protoporphyrin IX 13-monomethyl ester + NADP+ + 2 H2O (R06266, EC 1.14.13.81). Catalysed by magnesium-protoporphyrin IX monomethyl ester (oxidative) cyclase: 131145176.
* 13(1)-Oxo-magnesium-protoporphyrin IX 13-monomethyl ester <=> Divinylprotochlorophyllide. 13(1)-Oxo-magnesium-protoporphyrin IX 13-monomethyl ester + NADPH + H+ + Oxygen <=> Divinylprotochlorophyllide + NADP+ + 2 H2O (R06267, EC 1.14.13.81). Catalysed by magnesium-protoporphyrin IX monomethyl ester (oxidative) cyclase: 131145176.
* Heme <=> Heme O. Heme + H2O + trans,trans-Farnesyl diphosphate <=> Heme O + Diphosphate (R07411, EC 2.5.1.141). Catalysed by heme o synthase: 131166136.
* Heme O <=> Heme A. Heme O + H2O + 2 Acceptor <=> Heme A + 2 Reduced acceptor (R07412, EC 1.17.99.9). Catalysed by heme a synthase: 131159421.
* Heme <=> Biliverdin. Heme + 6 Reduced ferredoxin + 3 Oxygen + 6 H+ <=> Biliverdin + Fe2+ + CO + 6 Oxidized ferredoxin + 3 H2O (R11579, EC 1.14.15.20). Catalysed by heme oxygenase (biliverdin-producing, ferredoxin): 131157332, 131157333.
* 3-Phospho-D-glycerate <=> 3-Phospho-D-glyceroyl phosphate. ATP + 3-Phospho-D-glycerate <=> ADP + 3-Phospho-D-glyceroyl phosphate (R01512, EC 2.7.2.3). Catalysed by phosphoglycerate kinase: 131143769, 131143770, 131168081.
* 3-Phospho-D-glycerate <=> 3-Phosphonooxypyruvate. 3-Phospho-D-glycerate + NAD+ <=> 3-Phosphonooxypyruvate + NADH + H+ (R01513, EC 1.1.1.95). Catalysed by D-3-phosphoglycerate dehydrogenase / 2-oxoglutarate reductase: 131157543.
* L-Serine <=> Pyruvate. L-Serine <=> Pyruvate + Ammonia (R00220, EC 4.3.1.19). Catalysed by threonine dehydratase: 131167294, 131167296.
* L-Serine <=> O-Phospho-L-serine. O-Phospho-L-serine + H2O <=> L-Serine + Orthophosphate (R00582, EC 3.1.3.3). Catalysed by phosphoserine phosphatase: 131145518.
* O-Phospho-L-serine <=> 3-Phosphonooxypyruvate. O-Phospho-L-serine + 2-Oxoglutarate <=> 3-Phosphonooxypyruvate + L-Glutamate (R04173, EC 2.6.1.52). Catalysed by phosphoserine aminotransferase: 131150287.
* L-Cystathionine <=> L-Homocysteine. L-Cystathionine + H2O <=> L-Homocysteine + Ammonia + Pyruvate (R01286, EC 4.4.1.13). Catalysed by cysteine-S-conjugate beta-lyase: 131168277.
* 2-(2'-Methylthio)ethylmalic acid <=> 3-(2'-Methylthio)ethylmalic acid (R08620, EC 4.2.1.170). Catalysed by 3-isopropylmalate/(R)-2-methylmalate dehydratase large subunit: 131150703.
* 2-Oxo-5-methylthiopentanoic acid <=> Homomethionine. 2-Oxo-5-methylthiopentanoic acid + L-Amino acid <=> Homomethionine + 2-Oxo acid (R08622, EC 2.6.1.-). Catalysed by branched-chain amino acid aminotransferase: 131146290, 131161839.
* 4-Methylthiobutylthiohydroximate <=> 3-Methylthiopropyl-desulfoglucosinolate. 4-Methylthiobutylthiohydroximate + UDP-glucose <=> 3-Methylthiopropyl-desulfoglucosinolate + UDP (R08668, EC 2.4.1.195). Catalysed by N-hydroxythioamide S-beta-glucosyltransferase: 131144225, 131145589.
* L-Homocysteine <=> L-Methionine. 5-Methyltetrahydropteroyltri-L-glutamate + L-Homocysteine <=> Tetrahydropteroyltri-L-glutamate + L-Methionine (R04405, EC 2.1.1.14). Catalysed by 5-methyltetrahydropteroyltriglutamate--homocysteine methyltransferase: 131143477, 131149525.
* L-Homocysteine <=> L-Methionine. S-Methyl-L-methionine + L-Homocysteine <=> 2 L-Methionine (R11063, EC 2.1.1.10). Catalysed by homocysteine S-methyltransferase: 131152437, 131154581, 131155198.
* 2-Phospho-D-glycerate <=> Phosphoenolpyruvate. 2-Phospho-D-glycerate <=> Phosphoenolpyruvate + H2O (R00658, EC 4.2.1.11). Catalysed by enolase 1/2/3: 131146112, 131146914, 131149360, 131167632.
* 2-Phospho-D-glycerate <=> 3-Phospho-D-glycerate (R01518, EC 5.4.2.11, 5.4.2.12). Catalysed by 2,3-bisphosphoglycerate-dependent phosphoglycerate mutase: 131159209, 131162501; 2,3-bisphosphoglycerate-independent phosphoglycerate mutase: 131159922; 2,3-bisphosphoglycerate-dependent phosphoglycerate mutase: 131162899.
* Ammonia <=> L-Glutamine. L-Glutamine + H2O <=> L-Glutamate + Ammonia (R00256, EC 6.3.5.5). Catalysed by carbamoyl-phosphate synthase large subunit: 131149836, 131149837; carbamoyl-phosphate synthase small subunit: 131154220.
* L-Proline <=> (S)-1-Pyrroline-5-carboxylate. L-Proline + NAD+ <=> (S)-1-Pyrroline-5-carboxylate + NADH + H+ (R01248, EC 1.5.1.2). Catalysed by pyrroline-5-carboxylate reductase: 131153425, 131167449.
* L-Proline <=> (S)-1-Pyrroline-5-carboxylate. L-Proline + NADP+ <=> (S)-1-Pyrroline-5-carboxylate + NADPH + H+ (R01251, EC 1.5.1.2). Catalysed by pyrroline-5-carboxylate reductase: 131153425, 131167449.
* L-Proline <=> (S)-1-Pyrroline-5-carboxylate. L-Proline + Quinone <=> (S)-1-Pyrroline-5-carboxylate + Hydroquinone (R01253, EC 1.5.5.2). Catalysed by proline dehydrogenase: 131159816.
* ATP + Glycerol <=> ADP + sn-Glycerol 3-phosphate (R00847, EC 2.7.1.30). Catalysed by glycerol kinase: 131157567.
* Links sn-Glycerol 3-phosphate and Glycerol. sn-Glycerol 3-phosphate + H2O <=> Glycerol + Orthophosphate (R00841, EC 3.1.3.21). Catalysed by (DL)-glycerol-3-phosphatase: 131166973.
* ADP <=> ATP. ATP + H2O <=> ADP + Orthophosphate (R00086, EC 3.6.1.15, 3.6.1.5). Catalysed by apyrase: 131144630, 131148009; nucleoside-triphosphatase: 131151635.
* Links 1-Acylglycerol and Glycerol. 1-Acylglycerol + H2O <=> Glycerol + Fatty acid (R01351, EC 3.1.1.23). Catalysed by acylglycerol lipase: 131154132, 131157125.
* Links D-Glyceraldehyde and D-Glycerate. D-Glyceraldehyde + NAD+ + H2O <=> D-Glycerate + NADH + H+ (R01752, EC 1.2.1.3). Catalysed by aldehyde dehydrogenase (NAD+): 131144348, 131145464, 131147861, 131148976, 131160208, 131161962, 131164840, 131168043.
* Links Triacylglycerol and 1,2-Diacyl-sn-glycerol. Triacylglycerol + H2O <=> 1,2-Diacyl-sn-glycerol + Fatty acid (R02250, EC 3.1.1.3). Catalysed by TAG lipase / steryl ester hydrolase / phospholipase A2 / LPA acyltransferase: 131167781.
* 1,2-Diacyl-sn-glycerol <=> Phosphatidate. Phosphatidate + H2O <=> 1,2-Diacyl-sn-glycerol + Orthophosphate (R02239, EC 3.1.3.4). Catalysed by phosphatidate phosphatase LPIN: 131160078, 131161709; diacylglycerol diphosphate phosphatase / phosphatidate phosphatase: 131153633, 131153634, 131157683.
* Phosphatidylserine <=> Phosphatidylethanolamine. Phosphatidylserine <=> Phosphatidylethanolamine + CO2 (R02055, EC 4.1.1.65). Catalysed by phosphatidylserine decarboxylase: 131156138, 131163338.
* Phosphatidylethanolamine <=> Phosphatidate. Phosphatidylethanolamine + H2O <=> Ethanolamine + Phosphatidate (R02051, EC 3.1.4.4). Catalysed by phospholipase D3/4: 131151646.
* Phosphatidate <=> CDP-diacylglycerol. CTP + Phosphatidate <=> Diphosphate + CDP-diacylglycerol (R01799, EC 2.7.7.41). Catalysed by phosphatidate cytidylyltransferase: 131152839, 131164671, 131166098.
* Phosphatidylcholine <=> Phosphatidate. Phosphatidylcholine + H2O <=> Phosphatidate + Choline (R01310, EC 3.1.4.4). Catalysed by phospholipase D3/4: 131151646.
* Phosphatidate <=> 1-Acyl-sn-glycerol 3-phosphate. Phosphatidate + CoA <=> 1-Acyl-sn-glycerol 3-phosphate + Acyl-CoA (R02241, EC 2.3.1.51). Catalysed by 1-acyl-sn-glycerol-3-phosphate acyltransferase: 131157268; lysocardiolipin and lysophospholipid acyltransferase: 131155244, 131162366; lysophospholipid acyltransferase: 131164126; lysophosphatidic acid acyltransferase / lysophosphatidylinositol acyltransferase: 131147921, 131167643; TAG lipase / steryl ester hydrolase / phospholipase A2 / LPA acyltransferase: 131167781.
* Phosphatidylcholine <=> 1,2-Diacyl-sn-glycerol. Phosphatidylcholine + H2O <=> 1,2-Diacyl-sn-glycerol + Choline phosphate (R01312, EC 3.1.4.3). Catalysed by phospholipase C: 131149093, 131149903, 131160682, 131166272.
* 1,2-Diacyl-sn-glycerol <=> Phosphatidate. ATP + 1,2-Diacyl-sn-glycerol <=> ADP + Phosphatidate (R02240, EC 2.7.1.107). Catalysed by diacylglycerol kinase (ATP): 131146074, 131147798, 131157399, 131160240, 131160591.
* Links 1,2-Diacyl-sn-glycerol and Triacylglycerol. Phospholipid + 1,2-Diacyl-sn-glycerol <=> Lysophospholipid + Triacylglycerol (R05333, EC 2.3.1.158). Catalysed by phospholipid:diacylglycerol acyltransferase: 131149791, 131158209, 131164485.
* Links Triacylglycerol and 1,2-Diacyl-sn-glycerol. Triacylglycerol + CoA <=> 1,2-Diacyl-sn-glycerol + Acyl-CoA (R02251, EC 2.3.1.20). Catalysed by diacylglycerol O-acyltransferase 1: 131157526; diacylglycerol O-acyltransferase 2, plant: 131150156; diacylglycerol O-acyltransferase 3, plant: 131155188; diacylglycerol/phytol O-acyltransferase: 131154320, 131167749.
* Links 1,2-Diacyl-sn-glycerol and Sulfoquinovosyldiacylglycerol. UDP-6-sulfoquinovose + 1,2-Diacyl-sn-glycerol <=> Sulfoquinovosyldiacylglycerol + UDP (R06867). Catalysed by sulfoquinovosyltransferase: 131168118.
* Phosphatidylcholine <=> (9Z,12Z,15Z)-Octadecatrienoic acid. Phosphatidylcholine + H2O <=> 1-Acyl-sn-glycero-3-phosphocholine + (9Z,12Z,15Z)-Octadecatrienoic acid (R07859, EC 3.1.1.4). Catalysed by secretory phospholipase A2: 131165922; TAG lipase / steryl ester hydrolase / phospholipase A2 / LPA acyltransferase: 131167781.
* Phosphatidylcholine <=> (9Z,12Z,15Z)-Octadecatrienoic acid. Phosphatidylcholine + H2O <=> 2-Acyl-sn-glycero-3-phosphocholine + (9Z,12Z,15Z)-Octadecatrienoic acid (R07860, EC 3.1.1.32). Catalysed by phospholipase A1: 131166243; phospholipase A1: 131154238, 131159998.
* Phosphatidylethanolamine <=> 1,2-Diacyl-sn-glycerol. Phosphatidylethanolamine + H2O <=> 1,2-Diacyl-sn-glycerol + Ethanolamine phosphate (R02052, EC 3.1.4.3). Catalysed by phospholipase C: 131149093, 131149903, 131160682, 131166272.
* Phosphatidyl-N-methylethanolamine <=> Phosphatidyl-N-dimethylethanolamine. S-Adenosyl-L-methionine + Phosphatidyl-N-methylethanolamine <=> S-Adenosyl-L-homocysteine + Phosphatidyl-N-dimethylethanolamine (R03424, EC 2.1.1.71). Catalysed by phosphatidyl-N-methylethanolamine N-methyltransferase: 131158120.
* Phosphatidyl-N-dimethylethanolamine <=> Phosphatidylcholine. S-Adenosyl-L-methionine + Phosphatidyl-N-dimethylethanolamine <=> S-Adenosyl-L-homocysteine + Phosphatidylcholine (R01320, EC 2.1.1.71). Catalysed by phosphatidyl-N-methylethanolamine N-methyltransferase: 131158120.
* Phosphatidylethanolamine <=> 1,2-Diacyl-sn-glycerol. CDP-ethanolamine + 1,2-Diacyl-sn-glycerol <=> CMP + Phosphatidylethanolamine (R02057, EC 2.7.8.1). Catalysed by ethanolaminephosphotransferase: 131154335.
* Phosphatidylserine <=> Phosphatidylethanolamine. Phosphatidylethanolamine + L-Serine <=> Phosphatidylserine + Ethanolamine (R07376, EC 2.7.8.29). Catalysed by phosphatidylserine synthase 2: 131152714.
* ADP <=> ATP. ATP + NDP <=> ADP + Nucleoside triphosphate (R00331, EC 2.7.4.6). Catalysed by nucleoside-diphosphate kinase: 131157025, 131159495, 131160117.
* L-Ornithine <=> L-Glutamate 5-semialdehyde. L-Ornithine + 2-Oxoglutarate <=> L-Glutamate 5-semialdehyde + L-Glutamate (R00667, EC 2.6.1.13). Catalysed by ornithine--oxo-acid transaminase: 131144977, 131144978.
* L-Glutamate 5-semialdehyde <=> L-Glutamyl 5-phosphate. L-Glutamate 5-semialdehyde + Orthophosphate + NADP+ <=> L-Glutamyl 5-phosphate + NADPH + H+ (R03313, EC 1.2.1.41). Catalysed by delta-1-pyrroline-5-carboxylate synthetase: 131159859, 131165824.
* N-Acetyl-L-glutamate 5-semialdehyde <=> N-Acetyl-L-glutamate 5-phosphate. N-Acetyl-L-glutamate 5-semialdehyde + Orthophosphate + NADP+ <=> N-Acetyl-L-glutamate 5-phosphate + NADPH + H+ (R03443, EC 1.2.1.38). Catalysed by N-acetyl-gamma-glutamyl-phosphate reductase: 131156691.
* L-Ornithine <=> Putrescine. L-Ornithine <=> Putrescine + CO2 (R00670, EC 4.1.1.17). Catalysed by ornithine decarboxylase: 131162142.
* N-Methylputrescine <=> 1-Methylpyrrolinium. N-Methylputrescine + Oxygen + H+ <=> 1-Methylpyrrolinium + Hydrogen peroxide + Ammonia (R04027, EC 1.4.3.21). Catalysed by primary-amine oxidase: 131144533, 131146259, 131150165, 131150166, 131150167, 131151110, 131151313, 131151571, 131164006, 131164150.
* S-Adenosylmethioninamine + Putrescine <=> Spermidine. S-Adenosylmethioninamine + Putrescine <=> 5'-Methylthioadenosine + Spermidine (R01920, EC 2.5.1.16). Catalysed by spermidine synthase: 131144345, 131145415, 131146282.
* sn-Glycerol 3-phosphate <=> Glycerone phosphate. sn-Glycerol 3-phosphate + NAD+ <=> Glycerone phosphate + NADH + H+ (R00842, EC 1.1.1.8). Catalysed by glycerol-3-phosphate dehydrogenase (NAD+): 131163954, 131165499, 131168008, 131168200.
* sn-Glycerol 3-phosphate <=> Glycerone phosphate. sn-Glycerol 3-phosphate + FAD <=> Glycerone phosphate + FADH2 (R00848, EC 1.1.5.3). Catalysed by glycerol-3-phosphate dehydrogenase: 131165417.
* sn-Glycerol 3-phosphate <=> 1-Acyl-sn-glycerol 3-phosphate. sn-Glycerol 3-phosphate + Acyl-CoA <=> 1-Acyl-sn-glycerol 3-phosphate + CoA (R00851, EC 2.3.1.15). Catalysed by glycerol-3-phosphate O-acyltransferase 3/4: 131156569; glycerol-3-phosphate acyltransferase: 131149072, 131153447, 131153448, 131154811, 131166105, 131166857, 131168076.
* sn-Glycerol 3-phosphate <=> 2-Acyl-sn-glycerol 3-phosphate. sn-Glycerol 3-phosphate + Acyl-CoA <=> 2-Acyl-sn-glycerol 3-phosphate + CoA (R06872, EC 2.3.1.198). Catalysed by glycerol-3-phosphate acyltransferase: 131149072, 131153447, 131153448, 131154811, 131166105, 131166857, 131168076.
* D-Ribulose 5-phosphate <=> D-Xylulose 5-phosphate (R01529, EC 5.1.3.1). Catalysed by ribulose-phosphate 3-epimerase: 131146982, 131168273.
* 4-Hydroxy-3-polyprenylbenzoate <=> 3,4-Dihydroxy-5-polyprenylbenzoate. 4-Hydroxy-3-polyprenylbenzoate + 2 Reduced [2Fe-2S] ferredoxin + Oxygen + 2 H+ <=> 3,4-Dihydroxy-5-polyprenylbenzoate + 2 Oxidized [2Fe-2S] ferredoxin + H2O (R08770, EC 1.14.15.45). Catalysed by 4-hydroxy-3-polyprenylbenzoate 5-hydroxylase / 2-methoxy-6-polyprenylphenol 4-hydroxylase: 131152154.
* 3,4-Dihydroxy-5-polyprenylbenzoate <=> 3-Methoxy-4-hydroxy-5-polyprenylbenzoate. 3,4-Dihydroxy-5-polyprenylbenzoate + S-Adenosyl-L-methionine <=> 3-Methoxy-4-hydroxy-5-polyprenylbenzoate + S-Adenosyl-L-homocysteine (R08771, EC 2.1.1.114). Catalysed by polyprenyldihydroxybenzoate methyltransferase / 3-demethylubiquinol 3-O-methyltransferase: 131149619.
* 3-Methoxy-4-hydroxy-5-polyprenylbenzoate <=> 2-Polyprenyl-6-methoxyphenol. 3-Methoxy-4-hydroxy-5-polyprenylbenzoate <=> 2-Polyprenyl-6-methoxyphenol + CO2 (R08772, EC 4.1.1.130). Catalysed by 4-hydroxy-3-methoxy-5-polyprenylbenzoate decarboxylase: 131167821.
* 2-Polyprenyl-6-methoxyphenol <=> 2-Polyprenyl-6-methoxy-1,4-benzoquinone. 2-Polyprenyl-6-methoxyphenol + Oxygen <=> 2-Polyprenyl-6-methoxy-1,4-benzoquinone + H2O (R08773, EC 1.14.13.-). Catalysed by 4-hydroxy-3-polyprenylbenzoate 5-hydroxylase / 2-methoxy-6-polyprenylphenol 4-hydroxylase: 131152154.
* 2-Polyprenyl-6-methoxy-1,4-benzoquinone <=> 2-Polyprenyl-3-methyl-6-methoxy-1,4-benzoquinone. 2-Polyprenyl-6-methoxy-1,4-benzoquinone + S-Adenosyl-L-methionine <=> 2-Polyprenyl-3-methyl-6-methoxy-1,4-benzoquinone + S-Adenosyl-L-homocysteine (R08774). Catalysed by 2-methoxy-6-polyprenyl-1,4-benzoquinol methylase: 131159293.
* 2-Polyprenyl-3-methyl-5-hydroxy-6-methoxy-1,4-benzoquinone <=> Ubiquinone. 2-Polyprenyl-3-methyl-5-hydroxy-6-methoxy-1,4-benzoquinone + S-Adenosyl-L-methionine <=> Ubiquinone + S-Adenosyl-L-homocysteine (R08781, EC 2.1.1.64). Catalysed by polyprenyldihydroxybenzoate methyltransferase / 3-demethylubiquinol 3-O-methyltransferase: 131149619.
* Indolylmethylthiohydroximate <=> Indolylmethyl-desulfoglucosinolate. Indolylmethylthiohydroximate + UDP-glucose <=> Indolylmethyl-desulfoglucosinolate + UDP (R08164, EC 2.4.1.195). Catalysed by N-hydroxythioamide S-beta-glucosyltransferase: 131144225, 131145589.
* D-Fructose 6-phosphate <=> D-Fructose 1,6-bisphosphate. ATP + D-Fructose 6-phosphate <=> ADP + D-Fructose 1,6-bisphosphate (R00756, EC 2.7.1.11). Catalysed by 6-phosphofructokinase 1: 131150321, 131151085, 131157555, 131159326, 131160647, 131164212, 131168320.
* D-Fructose 1,6-bisphosphate <=> Glycerone phosphate + D-Glyceraldehyde 3-phosphate (R01068, EC 4.1.2.13). Catalysed by fructose-bisphosphate aldolase, class I: 131146787, 131149841, 131156439, 131167959, 131168012.
* D-Glyceraldehyde 3-phosphate <=> Glycerone phosphate (R01015, EC 5.3.1.1). Catalysed by triosephosphate isomerase (TIM): 131147952, 131165326.
* D-Glyceraldehyde 3-phosphate <=> 3-Phospho-D-glyceroyl phosphate. D-Glyceraldehyde 3-phosphate + Orthophosphate + NAD+ <=> 3-Phospho-D-glyceroyl phosphate + NADH + H+ (R01061, EC 1.2.1.12). Catalysed by glyceraldehyde 3-phosphate dehydrogenase (phosphorylating): 131144699, 131145204, 131148269, 131159338, 131167827.
* D-Glyceraldehyde 3-phosphate + D-Fructose 6-phosphate <=> D-Erythrose 4-phosphate + D-Xylulose 5-phosphate. D-Fructose 6-phosphate + D-Glyceraldehyde 3-phosphate <=> D-Erythrose 4-phosphate + D-Xylulose 5-phosphate (R01067, EC 2.2.1.1). Catalysed by transketolase: 131146929, 131165782, 131166524.
* D-Glyceraldehyde 3-phosphate + Sedoheptulose 7-phosphate <=> D-Xylulose 5-phosphate + D-Ribose 5-phosphate. Sedoheptulose 7-phosphate + D-Glyceraldehyde 3-phosphate <=> D-Ribose 5-phosphate + D-Xylulose 5-phosphate (R01641, EC 2.2.1.1). Catalysed by transketolase: 131146929, 131165782, 131166524.
* D-Ribose 5-phosphate <=> 5-Phospho-alpha-D-ribose 1-diphosphate. ATP + D-Ribose 5-phosphate <=> AMP + 5-Phospho-alpha-D-ribose 1-diphosphate (R01049, EC 2.7.6.1). Catalysed by ribose-phosphate pyrophosphokinase: 131163888, 131166134.
* D-Ribose 5-phosphate <=> D-Ribulose 5-phosphate (R01056, EC 5.3.1.6). Catalysed by ribose 5-phosphate isomerase A: 131152661, 131153085.
* D-Glyceraldehyde 3-phosphate + Sedoheptulose 7-phosphate <=> D-Erythrose 4-phosphate + D-Fructose 6-phosphate. Sedoheptulose 7-phosphate + D-Glyceraldehyde 3-phosphate <=> D-Erythrose 4-phosphate + D-Fructose 6-phosphate (R08575, EC 2.2.1.2). Catalysed by transaldolase: 131145046, 131163850.
* D-Fructose 6-phosphate <=> D-Fructose 1,6-bisphosphate. D-Fructose 1,6-bisphosphate + H2O <=> D-Fructose 6-phosphate + Orthophosphate (R00762, EC 3.1.3.11). Catalysed by fructose-1,6-bisphosphatase I: 131161608, 131164896, 131168584.
* D-Fructose 6-phosphate <=> D-Fructose 1,6-bisphosphate. Diphosphate + D-Fructose 6-phosphate <=> Orthophosphate + D-Fructose 1,6-bisphosphate (R00764, EC 2.7.1.90). Catalysed by diphosphate-dependent phosphofructokinase: 131148307, 131153646, 131162972.
* 2-Oxoadipate <=> Glutaryl-CoA. 2-Oxoadipate + CoA + NAD+ <=> Glutaryl-CoA + CO2 + NADH + H+ (R01933, EC 1.2.1.-). Catalysed by dihydrolipoyl dehydrogenase: 131151366, 131151702; 2-oxoglutarate dehydrogenase E2 component (dihydrolipoamide succinyltransferase): 131156360.
* L-2-Aminoadipate 6-semialdehyde <=> N6-(L-1,3-Dicarboxypropyl)-L-lysine. N6-(L-1,3-Dicarboxypropyl)-L-lysine + NAD+ + H2O <=> L-Glutamate + L-2-Aminoadipate 6-semialdehyde + NADH + H+ (R02313, EC 1.5.1.9). Catalysed by alpha-aminoadipic semialdehyde synthase: 131157283.
* N6-(L-1,3-Dicarboxypropyl)-L-lysine <=> L-Lysine. N6-(L-1,3-Dicarboxypropyl)-L-lysine + NADP+ + H2O <=> L-Lysine + 2-Oxoglutarate + NADPH + H+ (R00716, EC 1.5.1.8). Catalysed by alpha-aminoadipic semialdehyde synthase: 131157283.
* Indole <=> L-Tryptophan. L-Serine + Indole <=> L-Tryptophan + H2O (R00674, EC 4.2.1.20). Catalysed by tryptophan synthase alpha chain: 131150660; tryptophan synthase beta chain: 131153019; tryptophan synthase beta chain: 131143803.
* S-Adenosyl-L-methionine <=> S-Adenosylmethioninamine. S-Adenosyl-L-methionine + H+ <=> S-Adenosylmethioninamine + CO2 (R00178, EC 4.1.1.50). Catalysed by S-adenosylmethionine decarboxylase: 131150180, 131153077, 131157040.
* Gibberellin A9 <=> Gibberellin A51. Gibberellin A9 + 2-Oxoglutarate + Oxygen <=> Gibberellin A51 + Succinate + CO2 (R06337, EC 1.14.11.13). Catalysed by gibberellin 2beta-dioxygenase: 131144796, 131145128, 131149075, 131149535, 131151712, 131153272, 131153389, 131153453, 131153468, 131154819.
* Gibberellin A51 <=> Gibberellin A51-catabolite (R06343, EC 1.14.11.13). Catalysed by gibberellin 2beta-dioxygenase: 131144796, 131145128, 131149075, 131149535, 131151712, 131153272, 131153389, 131153453, 131153468, 131154819.
* L-Arginine <=> Urea + L-Ornithine. L-Arginine + H2O <=> L-Ornithine + Urea (R00551, EC 3.5.3.1). Catalysed by arginase: 131165780.
* L-Arginine <=> Agmatine. L-Arginine <=> Agmatine + CO2 (R00566, EC 4.1.1.19). Catalysed by arginine decarboxylase: 131156430.
* Agmatine <=> N-Carbamoylputrescine. Agmatine + H2O <=> N-Carbamoylputrescine + Ammonia (R01416, EC 3.5.3.12). Catalysed by agmatine deiminase: 131146130.
* Isocitrate <=> 2-Oxoglutarate. Isocitrate + NAD+ <=> 2-Oxoglutarate + CO2 + NADH + H+ (R00709, EC 1.1.1.41). Catalysed by isocitrate dehydrogenase (NAD+): 131151726, 131156565, 131167926.
* Isocitrate <=> Oxalosuccinate. Isocitrate + NADP+ <=> Oxalosuccinate + NADPH + H+ (R01899, EC 1.1.1.42). Catalysed by isocitrate dehydrogenase: 131144890, 131159720, 131168462.
* Oxalosuccinate <=> 2-Oxoglutarate. Oxalosuccinate <=> 2-Oxoglutarate + CO2 (R00268, EC 1.1.1.42). Catalysed by isocitrate dehydrogenase: 131144890, 131159720, 131168462.
* (S)-Malate <=> Fumarate. (S)-Malate <=> Fumarate + H2O (R01082, EC 4.2.1.2). Catalysed by fumarate hydratase, class II: 131155266.
* D-Glucose 1-phosphate <=> ADP-glucose. ADP-glucose + H2O <=> AMP + D-Glucose 1-phosphate (R00951, EC 3.6.1.21). Catalysed by ADP-sugar diphosphatase: 131164168.
* D-Glucose 1-phosphate <=> alpha-D-Glucose 6-phosphate (R00959, EC 5.4.2.2). Catalysed by phosphoglucomutase: 131145979, 131152862.
* alpha-D-Glucose 6-phosphate <=> beta-D-Glucose 6-phosphate (R02739, EC 5.1.3.15, 5.3.1.9). Catalysed by glucose-6-phosphate 1-epimerase: 131146257, 131157060, 131158429, 131166461, 131167937; glucose-6-phosphate isomerase: 131155437, 131161572, 131163006.
* beta-D-Glucose 6-phosphate <=> D-Glucono-1,5-lactone 6-phosphate. beta-D-Glucose 6-phosphate + NADP+ <=> D-Glucono-1,5-lactone 6-phosphate + NADPH + H+ (R02736, EC 1.1.1.363, 1.1.1.49). Catalysed by glucose-6-phosphate 1-dehydrogenase: 131144802, 131149424, 131154382, 131167831.
* D-Glucono-1,5-lactone 6-phosphate <=> 6-Phospho-D-gluconate. D-Glucono-1,5-lactone 6-phosphate + H2O <=> 6-Phospho-D-gluconate (R02035, EC 3.1.1.31). Catalysed by 6-phosphogluconolactonase: 131145625, 131154051, 131154263.
* 6-Phospho-D-gluconate <=> D-Ribulose 5-phosphate. 6-Phospho-D-gluconate + NADP+ <=> D-Ribulose 5-phosphate + CO2 + NADPH + H+ (R01528, EC 1.1.1.44). Catalysed by 6-phosphogluconate dehydrogenase: 131154567, 131158434.
* 6-Phospho-D-gluconate <=> D-Ribulose 5-phosphate. 6-Phospho-D-gluconate + NAD+ <=> D-Ribulose 5-phosphate + CO2 + NADH + H+ (R10221, EC 1.1.1.343). Catalysed by 6-phosphogluconate dehydrogenase: 131154567, 131158434.
* beta-D-Glucose 6-phosphate <=> D-Glucono-1,5-lactone 6-phosphate. beta-D-Glucose 6-phosphate + NAD+ <=> D-Glucono-1,5-lactone 6-phosphate + NADH + H+ (R10907, EC 1.1.1.363). Catalysed by glucose-6-phosphate 1-dehydrogenase: 131144802, 131149424, 131154382, 131167831.
* alpha-D-Glucose 6-phosphate <=> beta-D-Fructose 6-phosphate (R02740, EC 5.3.1.9). Catalysed by glucose-6-phosphate isomerase: 131155437, 131161572, 131163006.
* alpha-D-Glucose 6-phosphate <=> D-Fructose 6-phosphate (R13199, EC 5.3.1.9). Catalysed by glucose-6-phosphate isomerase: 131155437, 131161572, 131163006.
* D-Glucose 1-phosphate <=> D-Glucose 6-phosphate (R08639, EC 5.4.2.2). Catalysed by phosphoglucomutase: 131145979, 131152862.
* D-Glucose 6-phosphate <=> D-Glucose. ATP + D-Glucose <=> ADP + D-Glucose 6-phosphate (R00299, EC 2.7.1.1). Catalysed by hexokinase: 131149346, 131157320, 131159891, 131161410, 131164339.
* D-Gluconic acid <=> 6-Phospho-D-gluconate. ATP + D-Gluconic acid <=> ADP + 6-Phospho-D-gluconate (R01737, EC 2.7.1.12). Catalysed by gluconokinase: 131151924.
* D-Glucose 6-phosphate <=> D-Fructose 6-phosphate (R00771, EC 5.3.1.9). Catalysed by glucose-6-phosphate isomerase: 131155437, 131161572, 131163006.
* D-Glucose 6-phosphate <=> 1D-myo-Inositol 3-phosphate (R07324, EC 5.5.1.4). Catalysed by myo-inositol-1-phosphate synthase: 131159193.
* 1D-myo-Inositol 3-phosphate <=> myo-Inositol. 1D-myo-Inositol 3-phosphate + H2O <=> myo-Inositol + Orthophosphate (R01187, EC 3.1.3.25). Catalysed by myo-inositol-1(or 4)-monophosphatase: 131159738; inositol-phosphate phosphatase / L-galactose 1-phosphate phosphatase: 131152859; inositol-phosphate phosphatase / L-galactose 1-phosphate phosphatase / histidinol-phosphatase: 131156480.
* 1D-myo-Inositol 3-phosphate <=> myo-Inositol. ATP + myo-Inositol <=> ADP + 1D-myo-Inositol 3-phosphate (R07279, EC 2.7.1.64). Catalysed by 1D-myo-inositol 3-kinase: 131149452.
* Starch <=> D-Glucose 1-phosphate. Starch + Orthophosphate <=> Amylose + D-Glucose 1-phosphate (R02111, EC 2.4.1.1). Catalysed by glycogen phosphorylase: 131144155, 131147180, 131147727; 4-alpha-glucanotransferase: 131159684, 131160236.
* Starch <=> Maltose + Dextrin. Starch <=> Dextrin + Maltose (R02112, EC 3.2.1.1, 3.2.1.2). Catalysed by alpha-amylase: 131144547, 131153180, 131155861, 131155862, 131156082, 131156316, 131157826, 131162153, 131166996; beta-amylase: 131150315, 131155049, 131158197, 131164990, 131166268, 131166372.
* Maltodextrin <=> Maltose. Maltodextrin + H2O <=> Maltose (R11262, EC 3.2.1.1, 3.2.1.2). Catalysed by alpha-amylase: 131144547, 131153180, 131155861, 131155862, 131156082, 131156316, 131157826, 131162153, 131166996; beta-amylase: 131150315, 131155049, 131158197, 131164990, 131166268, 131166372.
* alpha,alpha-Trehalose <=> D-Glucose. alpha,alpha-Trehalose + H2O <=> 2 D-Glucose (R00010, EC 3.2.1.28). Catalysed by alpha,alpha-trehalase: 131157680, 131157981.
* Naringenin <=> Eriodictyol. Naringenin + [Reduced NADPH---hemoprotein reductase] + Oxygen <=> Eriodictyol + [Oxidized NADPH---hemoprotein reductase] + H2O (R02442, EC 1.14.14.81, 1.14.14.82). Catalysed by flavonoid 3'-monooxygenase: 131145532; flavonoid 3',5'-hydroxylase: 131167446.
* Eriodictyol <=> Taxifolin. Eriodictyol + 2-Oxoglutarate + Oxygen <=> Taxifolin + Succinate + CO2 (R03640, EC 1.14.11.9). Catalysed by naringenin 3-dioxygenase: 131149037, 131161421.
* Taxifolin <=> Quercetin. Taxifolin + 2-Oxoglutarate + Oxygen <=> Quercetin + Succinate + CO2 + H2O (R02160, EC 1.14.20.6). Catalysed by flavonol synthase: 131161887, 131162287.
* Isoquercitrin <=> Rutin. Isoquercitrin + UDP-L-rhamnose <=> Rutin + UDP (R04900, EC 2.4.1.159). Catalysed by flavonol-3-O-glucoside L-rhamnosyltransferase: 131155350.
* Isoquercitrin <=> Quercetin 3-O-beta-D-glucosyl-(1->2)-beta-D-glucoside. Isoquercitrin + UDP-glucose <=> Quercetin 3-O-beta-D-glucosyl-(1->2)-beta-D-glucoside + UDP (R06812, EC 2.4.1.239). Catalysed by flavonol-3-O-glucoside/galactoside glucosyltransferase: 131145056.
* Quercetin <=> Myricetin. Quercetin + [Reduced NADPH---hemoprotein reductase] + Oxygen <=> Myricetin + [Oxidized NADPH---hemoprotein reductase] + H2O (R10258, EC 1.14.14.81). Catalysed by flavonoid 3',5'-hydroxylase: 131167446.
* Taxifolin <=> Dihydromyricetin. Taxifolin + [Reduced NADPH---hemoprotein reductase] + Oxygen <=> Dihydromyricetin + [Oxidized NADPH---hemoprotein reductase] + H2O (R03639, EC 1.14.14.81). Catalysed by flavonoid 3',5'-hydroxylase: 131167446.
* Dihydromyricetin <=> Myricetin. Dihydromyricetin + 2-Oxoglutarate + Oxygen <=> Myricetin + Succinate + CO2 + H2O (R06539, EC 1.14.20.6). Catalysed by flavonol synthase: 131161887, 131162287.
* Eriodictyol <=> Pentahydroxyflavanone. Eriodictyol + [Reduced NADPH---hemoprotein reductase] + Oxygen <=> Pentahydroxyflavanone + [Oxidized NADPH---hemoprotein reductase] + H2O (R04902, EC 1.14.14.81). Catalysed by flavonoid 3',5'-hydroxylase: 131167446.
* Pentahydroxyflavanone <=> Dihydromyricetin. Pentahydroxyflavanone + 2-Oxoglutarate + Oxygen <=> Dihydromyricetin + Succinate + CO2 (R05039, EC 1.14.11.9). Catalysed by naringenin 3-dioxygenase: 131149037, 131161421.
* Eriodictyol <=> Luteolin. Eriodictyol + [Reduced NADPH---hemoprotein reductase] + Oxygen <=> Luteolin + [Oxidized NADPH---hemoprotein reductase] + 2 H2O (R12279, EC 1.14.19.76). Catalysed by flavone synthase II: 131149350.
* Apigenin <=> Luteolin. Apigenin + [Reduced NADPH---hemoprotein reductase] + Oxygen <=> Luteolin + [Oxidized NADPH---hemoprotein reductase] + H2O (R06537, EC 1.14.14.81, 1.14.14.82). Catalysed by flavonoid 3'-monooxygenase: 131145532; flavonoid 3',5'-hydroxylase: 131167446.
* Naringenin <=> Apigenin. Naringenin + [Reduced NADPH---hemoprotein reductase] + Oxygen <=> Apigenin + [Oxidized NADPH---hemoprotein reductase] + 2 H2O (R12278, EC 1.14.19.76). Catalysed by flavone synthase II: 131149350.
* Succinate <=> Succinyl-CoA. GTP + Succinate + CoA <=> GDP + Orthophosphate + Succinyl-CoA (R00432, EC 6.2.1.4). Catalysed by succinyl-CoA synthetase alpha subunit: 131158240; succinyl-CoA synthetase beta subunit: 131153387.
* Succinate <=> Succinyl-CoA. ITP + Succinate + CoA <=> IDP + Orthophosphate + Succinyl-CoA (R00727, EC 6.2.1.4). Catalysed by succinyl-CoA synthetase alpha subunit: 131158240; succinyl-CoA synthetase beta subunit: 131153387.
* Succinate <=> Fumarate. Quinone + Succinate <=> Hydroquinone + Fumarate (R02164, EC 1.3.5.1). Catalysed by succinate dehydrogenase (ubiquinone) flavoprotein subunit: 131162676; succinate dehydrogenase (ubiquinone) iron-sulfur subunit: 131168517.
* O-Phospho-L-homoserine <=> L-Cystathionine. O-Phospho-L-homoserine + L-Cysteine <=> L-Cystathionine + Orthophosphate (R13363, EC 2.5.1.160). Catalysed by plant cystathionine gamma-synthase: 131164159.
* L-Threonine <=> Glycine. L-Threonine <=> Glycine + Acetaldehyde (R00751, EC 4.1.2.48). Catalysed by threonine aldolase: 131152720.
* L-Threonine <=> 2-Oxobutanoate. L-Threonine <=> 2-Oxobutanoate + Ammonia (R00996, EC 4.3.1.19). Catalysed by threonine dehydratase: 131167294, 131167296.
